GCA_001729785.1 (dienerlab/2026_strain_course): L-threonine degradation II
Organism: an organism or community that the file does not name
3 reactions and 4 genes.

1. Acetyl-CoA:glycine C-acetyltransferase (rxn00273_c0), EC 2.3.1.29
   Acetyl-CoA + Glycine <=> CoA + 2-Amino-acetoacetate  (cytosol)
   Genes: CP017183_1_1283 or CP017183_1_143

2. Acetyl-CoA:glycine C-acetyltransferase (rxn00274_c0), EC 2.3.1.29
   Acetyl-CoA + Glycine <=> CoA + L-2-Amino-acetoacetate  (cytosol)
   Genes: CP017183_1_1283 or CP017183_1_143

3. L-Threonine:NAD+ oxidoreductase (rxn01068_c0), EC 1.1.1.103
   NAD + L-Threonine => H+ + NADH + L-2-Amino-acetoacetate  (cytosol)
   Genes: CP017183_1_144 or CP017183_1_4234